Fructose and mannose metabolism in Actinomyces urogenitalis DSM 15434
Subsystem of AGORA 1.03 Actinomyces urogenitalis DSM 15434, a genome-scale metabolic model of Actinomyces urogenitalis DSM 15434. It holds 13 reactions and 15 genes.

1. Fucokinase, EC 2.7.1.52
   ATP + L-fucose -> ADP + L-Fucose 1-phosphate + H+  (cytosol)
   Genes: g.1979.peg.1129

2. Mannose-1-Phosphate Guanylyltransferase (GDP), EC 2.7.7.22
   GDP + H+ + D-Mannose 1-phosphate -> GDP-alpha-D-mannose(2-) + phosphate  (cytosol)
   Genes: g.1979.peg.2031 or g.1979.peg.2031

3. D-mannitol dehydrogenase
   D-Mannitol + NAD+ <-> D-Fructose + H+ + NADH  (cytosol)
   Genes: g.1979.peg.1899

4. Hexokinase (D-Fructose:ATP), EC 2.7.1.1, 2.7.1.4
   ATP + D-Fructose -> ADP + D-Fructose 6-phosphate + H+  (cytosol)
   Genes: g.1979.peg.264

5. Mannose-6-Phosphate Isomerase, EC 5.3.1.8
   D-Mannose 6-phosphate <-> D-Fructose 6-phosphate  (cytosol)
   Genes: g.1979.peg.942

6. Ketohexokinase, EC 2.7.1.3
   ATP + D-Fructose -> ADP + D-Fructose 1-phosphate + H+  (cytosol)
   Genes: g.1979.peg.1153 or g.1979.peg.1358

7. D-Fructose 1-Phosphate D-Glyceraldehyde-3-Phosphate-Lyase, EC 4.1.2.13
   D-Fructose 1-phosphate <-> Dihydroxyacetone phosphate + D-Glyceraldehyde  (cytosol)
   Genes: g.1979.peg.1350

8. Rhamnulose-1-phosphate aldolase, EC 4.1.2.19
   L-Rhamnulose 1-phosphate <-> Dihydroxyacetone phosphate + (S)-lactaldehyde  (cytosol)
   Genes: g.1979.peg.208

9. Triokinase, EC 2.7.1.28
   ATP + D-Glyceraldehyde -> ADP + Glyceraldehyde 3-phosphate + H+  (cytosol)
   Genes: g.1979.peg.2170

10. xylose isomerase, EC 5.3.1.5
   D-glucose <-> D-Fructose  (cytosol)
   Genes: g.1979.peg.1666 or g.1979.peg.398

11. Phosphomannomutase, EC 5.4.2.8
   D-Mannose 1-phosphate <-> D-Mannose 6-phosphate  (cytosol)
   Genes: g.1979.peg.2030

12. L-rhamnose isomerase, EC 5.3.1.14
   L-Rhamnose <-> L-Rhamnulose  (cytosol)
   Genes: g.1979.peg.1573 or g.1979.peg.1573

13. rhamnulokinase, EC 2.7.1.5
   ATP + L-Rhamnulose -> ADP + H+ + L-Rhamnulose 1-phosphate  (cytosol)
   Genes: g.1979.peg.1193